853.0 (lanl/friendlyNets): Transport
Organism: Faecalibacterium prausnitzii
92 reactions and 89 genes.
The model file names no subsystems; reactions are grouped by the subsystem or pathway that their identifiers have in BiGG, VMH, KEGG or MetaCyc, so a group may be only a fragment of its pathway.

1. Transport of dicarboxylates, extracellular (rxn05561_c0), EC 2.A.56.-.-
   H+ [extracellular space] + Fumarate [extracellular space] <=> Fumarate [cytosol] + H+ [cytosol]
   Genes: UYJ00675.1 or UYJ02627.1 or UYJ02626.1

2. D-galactose transport via ABC system (rxn05162_c0)
   Galactose [extracellular space] + H2O [cytosol] + ATP [cytosol] => Galactose [cytosol] + ADP [cytosol] + Phosphate [cytosol] + H+ [cytosol]
   Genes: UYJ02408.1 or UYJ02407.1 or UYJ02409.1

3. Transport of succinate, extracellular (rxn05654_c0), EC 2.A.56.-.-
   Succinate [extracellular space] + H+ [extracellular space] <=> Succinate [cytosol] + H+ [cytosol]
   Genes: UYJ00675.1 or UYJ02627.1 or UYJ02626.1

4. L-methionine R-oxide transport via ABC system (rxn05614_c0)
   L-methionine R-oxide [extracellular space] + H2O [cytosol] + ATP [cytosol] => L-methionine R-oxide [cytosol] + ADP [cytosol] + Phosphate [cytosol] + H+ [cytosol]
   Genes: UYJ02435.1 and UYJ02437.1

5. Lead (Pb+2) ABC transporter (rxn10344_c0)
   Pb [cytosol] + H2O [cytosol] + ATP [cytosol] => Pb [extracellular space] + ADP [cytosol] + Phosphate [cytosol] + H+ [cytosol]
   Genes: UYJ01939.1 or UYJ00345.1 or UYJ02584.1

6. salicin transport via PEP:Pyr PTS (rxn05647_c0)
   Salicin [extracellular space] + Phosphoenolpyruvate [cytosol] <=> Salicin-6P [cytosol] + Pyruvate [cytosol]
   Genes: (UYJ00650.1 or UYJ00330.1) and UYJ02497.1

7. D-glucosamine transport via PEP:Pyr PTS (rxn05569_c0)
   GLUM [extracellular space] + Phosphoenolpyruvate [cytosol] <=> D-Glucosamine phosphate [cytosol] + Pyruvate [cytosol]
   Genes: UYJ00650.1 or UYJ00330.1

8. D-fructose transport via PEP:Pyr PTS (rxn05560_c0)
   D-Fructose [extracellular space] + Phosphoenolpyruvate [cytosol] <=> D-fructose-1-phosphate [cytosol] + Pyruvate [cytosol]
   Genes: UYJ00956.1 or UYJ00956.1 or UYJ00650.1 or UYJ00330.1 or UYJ00956.1

9. mannitol transport via PEP:Pyr PTS (rxn05617_c0)
   D-Mannitol [extracellular space] + Phosphoenolpyruvate [cytosol] <=> D-mannitol-1-phosphate [cytosol] + Pyruvate [cytosol]
   Genes: UYJ00650.1 or UYJ00330.1

10. maltose transport via PEP:Pyr PTS (rxn05607_c0)
   Maltose [extracellular space] + Phosphoenolpyruvate [cytosol] <=> maltose-6-phosphate [cytosol] + Pyruvate [cytosol]
   Genes: UYJ00650.1 or UYJ00330.1

11. sucrose transport via PEP:Pyr PTS (rxn05655_c0)
   Sucrose [extracellular space] + Phosphoenolpyruvate [cytosol] <=> 6-Phosphosucrose [cytosol] + Pyruvate [cytosol]
   Genes: UYJ00650.1 or UYJ00330.1

12. Galactitol transport via PEP:Pyr PTS (rxn05567_c0)
   Dulcose [extracellular space] + Phosphoenolpyruvate [cytosol] <=> Galactitol 1-phosphate [cytosol] + Pyruvate [cytosol]
   Genes: UYJ00650.1 or UYJ00330.1

13. N-Acetyl-D-glucosamine transport via PEP:Pyr PTS (rxn05485_c0)
   N-Acetyl-D-glucosamine [extracellular space] + Phosphoenolpyruvate [cytosol] <=> Pyruvate [cytosol] + N-Acetyl-D-glucosamine 6-phosphate [cytosol]
   Genes: UYJ00650.1 or UYJ00330.1

14. arbutin transport via PEP:Pyr PTS (rxn05501_c0)
   Ursin [extracellular space] + Phosphoenolpyruvate [cytosol] <=> Arbutin-6P [cytosol] + Pyruvate [cytosol]
   Genes: (UYJ00650.1 or UYJ00330.1) and UYJ02497.1

15. D-sorbitol transport via PEP:Pyr PTS (periplasm) (rxn09242_c0)
   Sorbitol [extracellular space] + Phosphoenolpyruvate [cytosol] <=> Sorbitol 6-phosphate [cytosol] + Pyruvate [cytosol]
   Genes: UYJ00650.1 or UYJ00330.1

16. D-mannose transport via PEP:Pyr PTS (rxn05610_c0)
   D-Mannose [extracellular space] + Phosphoenolpyruvate [cytosol] <=> D-mannose-6-phosphate [cytosol] + Pyruvate [cytosol]
   Genes: UYJ00650.1 or UYJ00330.1 or UYJ02381.1

17. D-glucose transport via PEP:Pyr PTS (rxn05226_c0)
   D-Glucose [extracellular space] + Phosphoenolpyruvate [cytosol] <=> Pyruvate [cytosol] + D-glucose-6-phosphate [cytosol]
   Genes: UYJ00649.1 or UYJ02392.1 or UYJ01526.1 or UYJ02555.1 or UYJ00650.1 or UYJ00330.1

18. trehalose transport via PEP:Pyr PTS (rxn02005_c0)
   TRHL [extracellular space] + Phosphoenolpyruvate [cytosol] <=> Pyruvate [cytosol] + Trehalose 6-phosphate [cytosol]
   Genes: UYJ00650.1 or UYJ00330.1

19. Na+/Proline-L symporter (rxn05221_c0)
   L-Proline [extracellular space] + Na+ [extracellular space] <=> L-Proline [cytosol] + Na+ [cytosol]
   Genes: UYJ00523.1

20. Cadmium-translocating P-type ATPase (rxn05516_c0), EC 3.6.3.3, 3.6.3.46, 3.A.3.-.-
   Cd2+ [cytosol] + H2O [cytosol] + ATP [cytosol] => Cd2+ [extracellular space] + ADP [cytosol] + Phosphate [cytosol] + H+ [cytosol]
   Genes: UYJ01939.1 or UYJ00345.1 or UYJ02584.1

21. Cob(1)alamin transport via ABC system (periplasm) (rxn08192_c0), EC 3.6.3.33
   Cbl [extracellular space] + H2O [cytosol] + ATP [cytosol] => Cbl [cytosol] + ADP [cytosol] + Phosphate [cytosol] + H+ [cytosol]
   Genes: UYJ01415.1 or UYJ01016.1 or UYJ01416.1

22. Na+/glutamate symport (rxn05298_c0)
   L-Glutamate [extracellular space] + Na+ [extracellular space] <=> L-Glutamate [cytosol] + Na+ [cytosol]
   Genes: UYJ00551.1

23. GLUt2 (rxn05297_c0)
   L-Glutamate [extracellular space] + H+ [extracellular space] <=> L-Glutamate [cytosol] + H+ [cytosol]
   Genes: UYJ00551.1

24. nonpolar-amino-acid-transporting ATPase (rxn05161_c0), EC 3.6.3.22
   L-Leucine [extracellular space] + H2O [cytosol] + ATP [cytosol] => L-Leucine [cytosol] + ADP [cytosol] + Phosphate [cytosol] + H+ [cytosol]
   Genes: UYJ02615.1 or UYJ02616.1 or UYJ02612.1 or UYJ02614.1 or UYJ02613.1

25. chromate transport out via proton antiport (rxn05526_c0), EC 2.A.51.-.-
   chromate [cytosol] + H+ [extracellular space] <=> chromate [extracellular space] + H+ [cytosol]
   Genes: UYJ02482.1 or UYJ00260.1 or UYJ02633.1 or UYJ02483.1 or UYJ00261.1

26. Ammonia transport via diffusion (rxn05466_c0)
   NH3 [extracellular space] <=> NH3 [cytosol]
   Genes: UYJ00532.1

27. arginine/ornithine antiporter (periplasm) (rxn08153_c0)
   L-Arginine [extracellular space] + Ornithine [cytosol] <=> Ornithine [extracellular space] + L-Arginine [cytosol]
   Genes: UYJ02569.1

28. potassium irreversible transport via proton symporter (rxn05595_c0), EC 2.A.37.-.-
   K+ [extracellular space] + H+ [extracellular space] <=> K+ [cytosol] + H+ [cytosol]
   Genes: UYJ01157.1 or UYJ00458.1 or UYJ00459.1 or UYJ02782.1

29. phosphate-transporting ATPase (rxn05145_c0), EC 3.6.3.27, 3.A.1.7.-, 7.3.2.1
   Phosphate [extracellular space] + H2O [cytosol] + ATP [cytosol] => ADP [cytosol] + 2 Phosphate [cytosol] + H+ [cytosol]
   Genes: UYJ02425.1 or UYJ01723.1 or UYJ01223.1 or UYJ00324.1 or UYJ00325.1 or UYJ02762.1 or UYJ01315.1 or UYJ01956.1 or UYJ00323.1

30. nonpolar-amino-acid-transporting ATPase (rxn05219_c0), EC 3.6.3.22
   L-Methionine [extracellular space] + H2O [cytosol] + ATP [cytosol] => L-Methionine [cytosol] + ADP [cytosol] + Phosphate [cytosol] + H+ [cytosol]
   Genes: UYJ02436.1 or (UYJ02435.1 and UYJ02437.1)

31. Transport of citrate, extracellular (rxn05211_c0), EC 2.A.1.6.-
   Citrate [extracellular space] + H+ [extracellular space] <=> Citrate [cytosol] + H+ [cytosol]
   Genes: UYJ02559.1

32. spermidine transport via ABC system (rxn05175_c0), EC 3.6.3.31
   Spermidine [extracellular space] + H2O [cytosol] + ATP [cytosol] => Spermidine [cytosol] + ADP [cytosol] + Phosphate [cytosol] + H+ [cytosol]
   Genes: UYJ01890.1 or UYJ01887.1 or UYJ01889.1 or UYJ01888.1

33. D-methionine transport via ABC system (rxn05183_c0), EC 7.4.2.j
   D-Methionine [extracellular space] + H2O [cytosol] + ATP [cytosol] => D-Methionine [cytosol] + ADP [cytosol] + Phosphate [cytosol] + H+ [cytosol]
   Genes: UYJ02435.1 and UYJ02437.1

34. Aspartate-H+ symport (rxn05217_c0)
   L-Aspartate [extracellular space] + H+ [extracellular space] <=> L-Aspartate [cytosol] + H+ [cytosol]
   Genes: UYJ00551.1

35. L-alanine transport in via proton symport (rxn05496_c0)
   L-Alanine [extracellular space] + H+ [extracellular space] <=> L-Alanine [cytosol] + H+ [cytosol]
   Genes: UYJ02028.1

36. Alanine-Sodium symporter (rxn05215_c0)
   L-Alanine [extracellular space] + Na+ [extracellular space] <=> L-Alanine [cytosol] + Na+ [cytosol]
   Genes: UYJ02028.1

37. Gly-Cys ABC transporters (rxn12848_c0), EC 3.A.1.5.-
   Gly-Cys [extracellular space] + H2O [cytosol] + ATP [cytosol] => ADP [cytosol] + Phosphate [cytosol] + H+ [cytosol] + Gly-Cys [cytosol]
   Genes: UYJ00962.1 or UYJ00253.1 or UYJ02745.1 or UYJ02213.1 or UYJ00961.1 or UYJ00252.1

38. putrescine transport via ABC system (rxn05163_c0), EC 3.6.3.31
   Putrescine [extracellular space] + H2O [cytosol] + ATP [cytosol] => Putrescine [cytosol] + ADP [cytosol] + Phosphate [cytosol] + H+ [cytosol]
   Genes: UYJ01890.1 or UYJ01887.1 or UYJ01889.1 or UYJ01888.1

39. Xanthine ion-coupled transport (rxn05202_c0), EC 2.A.40.-.-
   XAN [extracellular space] + H+ [extracellular space] <=> XAN [cytosol] + H+ [cytosol]
   Genes: UYJ01706.1

40. riboflavin transport in via proton symport (rxn05645_c0)
   Riboflavin [extracellular space] + H+ [extracellular space] <=> H+ [cytosol] + Riboflavin [cytosol]
   Genes: UYJ01129.1

41. D-alanine transport via proton symport (rxn05494_c0), EC 2.A.3.1.-
   D-Alanine [extracellular space] + H+ [extracellular space] <=> H+ [cytosol] + D-Alanine [cytosol]
   Genes: UYJ02028.1

42. K(+)-importing ATPase (rxn08762_c0), EC 3.6.3.10, 3.6.3.12, 7.2.2.d
   H2O [cytosol] + ATP [cytosol] + K+ [extracellular space] => ADP [cytosol] + Phosphate [cytosol] + H+ [cytosol] + K+ [cytosol]
   Genes: UYJ01009.1 or UYJ01008.1 or UYJ01010.1

43. iron (II) transport via diffusion (extracellular to periplasm) (rxn08475_c0)
   Fe2+ [cytosol] <=> Fe2+ [extracellular space]
   Genes: UYJ00977.1 or UYJ00411.1

44. Maltose-ABC transport (rxn05170_c0), EC 3.6.3.18, 3.6.3.19, 3.A.1.1.-
   H2O [cytosol] + ATP [cytosol] + Maltose [extracellular space] => ADP [cytosol] + Phosphate [cytosol] + H+ [cytosol] + Maltose [cytosol]
   Genes: UYJ00507.1 or UYJ01997.1 or UYJ00363.1 or UYJ02668.1 or UYJ00364.1 or UYJ02669.1 or UYJ02062.1 or UYJ01998.1 or UYJ00508.1

45. Proton sodium antiport (rxn05209_c0)
   H+ [cytosol] + Na+ [extracellular space] <=> H+ [extracellular space] + Na+ [cytosol]
   Genes: UYJ00351.1 or UYJ01598.1 or UYJ00351.1 or UYJ01598.1

46. Nitrate reductase (Ubiquinol-8) (periplasm) (rxn09001_c0), EC 1.7.99.4
   Nitrate [cytosol] + 2 H+ [cytosol] + Ubiquinol-8 [cytosol] => Nitrite [cytosol] + H2O [cytosol] + 2 H+ [extracellular space] + Ubiquinone-8 [cytosol]
   Genes: UYJ02192.1

47. Nitrate reductase cytochrome-c type (2 protons translocated) (rxn14427_c0)
   Cytochrome-C-red [cytosol] + 3 H+ [extracellular space] + Nitrate [cytosol] <=> Cytochrome-C-ox [cytosol] + H2O [cytosol] + Nitrite [cytosol]
   Genes: UYJ02192.1

48. L-methionine S-oxide transport via ABC system (rxn05613_c0)
   L-Methionine S-oxide [extracellular space] + H2O [cytosol] + ATP [cytosol] => L-Methionine S-oxide [cytosol] + ADP [cytosol] + Phosphate [cytosol] + H+ [cytosol]
   Genes: UYJ02435.1 and UYJ02437.1

49. Mercury (Hg+2) ABC transporter (periplasm) (rxn08715_c0)
   Hg2+ [cytosol] + H2O [cytosol] + ATP [cytosol] => Hg2+ [extracellular space] + ADP [cytosol] + Phosphate [cytosol] + H+ [cytosol]
   Genes: UYJ01939.1 or UYJ00345.1 or UYJ02584.1

50. phosphate transport in/out via three Na+ symporter (rxn05313_c0), EC 2.A.58.-.-
   Phosphate [extracellular space] + 3 Na+ [extracellular space] <=> Phosphate [cytosol] + 3 Na+ [cytosol]
   Genes: UYJ01824.1 or UYJ01440.1 or UYJ01656.1

51. nonpolar-amino-acid-transporting ATPase (rxn05179_c0), EC 3.6.3.22
   L-Isoleucine [extracellular space] + H2O [cytosol] + ATP [cytosol] => ADP [cytosol] + Phosphate [cytosol] + H+ [cytosol] + L-Isoleucine [cytosol]
   Genes: UYJ02613.1 or UYJ02615.1 or UYJ02616.1 or UYJ02612.1 or UYJ02614.1

52. Biotin ABC transporter (rxn05223_c0)
   BIOT [extracellular space] + H2O [cytosol] + ATP [cytosol] => ADP [cytosol] + Phosphate [cytosol] + H+ [cytosol] + BIOT [cytosol]
   Genes: UYJ02273.1

53. Vitamin ABC transport (rxn05187_c0)
   Vitamin B12 [extracellular space] + H2O [cytosol] + ATP [cytosol] => Vitamin B12 [cytosol] + ADP [cytosol] + Phosphate [cytosol] + H+ [cytosol]
   Genes: UYJ01415.1 or UYJ01016.1 or UYJ01416.1

54. Uracil permease (rxn05197_c0), EC 2.A.40.-.-
   Uracil [extracellular space] + H+ [extracellular space] <=> H+ [cytosol] + Uracil [cytosol]
   Genes: UYJ01706.1 or UYJ01881.1

55. ATP phosphohydrolase (polar-amino-acid-importing) (rxn05155_c0), EC 3.6.3.21, 7.4.2.1
   L-Glutamine [extracellular space] + H2O [cytosol] + ATP [cytosol] => ADP [cytosol] + Phosphate [cytosol] + L-Glutamine [cytosol] + H+ [cytosol]
   Genes: UYJ01133.1

56. nonpolar-amino-acid-transporting ATPase (rxn05168_c0), EC 3.6.3.22
   L-Valine [extracellular space] + H2O [cytosol] + ATP [cytosol] => ADP [cytosol] + Phosphate [cytosol] + H+ [cytosol] + L-Valine [cytosol]
   Genes: UYJ02613.1 or UYJ02615.1 or UYJ02616.1 or UYJ02612.1 or UYJ02614.1

57. Potassium uptake (rxn05206_c0), EC 1.A.1.-.-
   K+ [extracellular space] <=> K+ [cytosol]
   Genes: UYJ01128.1

58. Adenosylcobalamin transport via ABC system (periplasm) (rxn08070_c0), EC 3.6.3.33
   Calomide [extracellular space] + H2O [cytosol] + ATP [cytosol] => ADP [cytosol] + Phosphate [cytosol] + H+ [cytosol] + Calomide [cytosol]
   Genes: UYJ01415.1 or UYJ01016.1 or UYJ01416.1

59. H2Ot5 (rxn05319_c0)
   H2O [cytosol] => H2O [extracellular space]

60. Mg2+-importing ATPase (rxn08924_c0), EC 3.6.3.2, 7.2.2.m
   Mg [extracellular space] + H2O [cytosol] + ATP [cytosol] => Mg [cytosol] + ADP [cytosol] + Phosphate [cytosol] + H+ [cytosol]

61. ATP phosphohydrolase (ferric-ion-transporting) (rxn05195_c0), EC 3.6.3.30, 7.2.2.e
   fe3 [extracellular space] + H2O [cytosol] + ATP [cytosol] => fe3 [cytosol] + ADP [cytosol] + Phosphate [cytosol] + H+ [cytosol]

62. CO2 transporter via diffusion (rxn05467_c0)
   CO2 [extracellular space] <=> CO2 [cytosol]

63. CoA transporter (rxn10832_c0)
   CoA [extracellular space] => CoA [cytosol]

64. calcium transport in/out via proton antiporter (rxn05514_c0), EC 2.A.19.-.-
   Ca2+ [extracellular space] + H+ [cytosol] => Ca2+ [cytosol] + H+ [extracellular space]

65. GTP transport via diffusion (extracellular to periplasm) (rxn08680_c0)
   GTP [extracellular space] => GTP [cytosol]

66. NMN permease (periplasm) (rxn08995_c0)
   Nicotinamide ribonucleotide [extracellular space] => Nicotinamide ribonucleotide [cytosol]

67. Transport of 7,8-diaminononanoate, extracellular (rxn09689_c0)
   7-8-Diaminononanoate [cytosol] + H+ [cytosol] => H+ [extracellular space] + 7-8-Diaminononanoate [extracellular space]

68. S-adenosylmethionine permease SAM3 (rxn09696_c0)
   S-Adenosyl-L-methionine [extracellular space] + H+ [extracellular space] => S-Adenosyl-L-methionine [cytosol] + H+ [cytosol]

69. dTTP reversible uniport (rxn09686_c0)
   TTP [extracellular space] => TTP [cytosol]

70. Heme transport via ABC system (rxn05148_c0)
   H2O [cytosol] + ATP [cytosol] + Heme [extracellular space] => ADP [cytosol] + Phosphate [cytosol] + Heme [cytosol] + H+ [cytosol]

71. HISt2 (rxn05299_c0)
   H+ [extracellular space] + L-Histidine [extracellular space] => H+ [cytosol] + L-Histidine [cytosol]

72. Thiamine transporter (rxn09657_c0)
   H+ [extracellular space] + Thiamin [extracellular space] => H+ [cytosol] + Thiamin [cytosol]

73. L-lysine transport in via proton symport (periplasm) (rxn08854_c0)
   L-Lysine [extracellular space] + H+ [extracellular space] => L-Lysine [cytosol] + H+ [cytosol]

74. ZN2t4 (rxn05315_c0)
   Zn2+ [extracellular space] + H+ [cytosol] + K+ [cytosol] => Zn2+ [cytosol] + H+ [extracellular space] + K+ [extracellular space]

75. L-tryptophan transport in via proton symport (rxn05663_c0), EC 2.A.3.1.-
   L-Tryptophan [extracellular space] + H+ [extracellular space] => L-Tryptophan [cytosol] + H+ [cytosol]

76. NADP transporter (rxn13360_c0)
   NADP [extracellular space] => NADP [cytosol]

77. manganese transport in via proton symport (rxn05618_c0), EC 2.A.55.-.-
   Mn2+ [extracellular space] + H+ [extracellular space] => Mn2+ [cytosol] + H+ [cytosol]

78. cobalt (Co+2) transport via diffusion (extracellular to periplasm) (rxn08241_c0)
   Co2+ [extracellular space] => Co2+ [cytosol]

79. Transport of 8-amino-7-oxononanoate, extracellular (rxn09701_c0)
   H+ [extracellular space] + 8-Amino-7-oxononanoate [extracellular space] => H+ [cytosol] + 8-Amino-7-oxononanoate [cytosol]

80. Dinucleoside transport (dATP) (rxn12647_c0)
   dATP [extracellular space] => dATP [cytosol]

81. M-diaminopimelic acid ABC transport (periplasm) (rxn08304_c0), EC 7.4.2.-
   H2O [cytosol] + ATP [cytosol] + meso-2,6-Diaminopimelate [extracellular space] => ADP [cytosol] + Phosphate [cytosol] + H+ [cytosol] + meso-2,6-Diaminopimelate [cytosol]

82. folate transport via proton simport (rxn05255_c0)
   H+ [extracellular space] + Folate [extracellular space] => H+ [cytosol] + Folate [cytosol]

83. 1,2 diacylglycerol transport via flipping (periplasm to cytoplasm, n-C18:0) (rxn07917_c0)
   1,2-Diacyl-sn-glycerol dioctadecanoyl [extracellular space] => 1,2-Diacyl-sn-glycerol dioctadecanoyl [cytosol]

84. Reduced glutathione via ABC system (periplasm) (rxn08676_c0), EC 7.4.2.i
   H2O [cytosol] + ATP [cytosol] + GSH [extracellular space] => ADP [cytosol] + Phosphate [cytosol] + GSH [cytosol] + H+ [cytosol]

85. 2-Aminoethylphosphonate transport via ABC system (rxn30453_c0)
   H2O [cytosol] + ATP [cytosol] + Ciliatine [extracellular space] => Ciliatine [cytosol] + ADP [cytosol] + Phosphate [cytosol] + H+ [cytosol]

86. Chloride/proton antiport (rxn08233_c0)
   H+ [cytosol] + 2 Cl- [extracellular space] => H+ [extracellular space] + 2 Cl- [cytosol]

87. magnesium (Mg+2) transport in/out via proton antiport (periplasm) (rxn08921_c0)
   2 H+ [cytosol] + Mg [extracellular space] => 2 H+ [extracellular space] + Mg [cytosol]

88. TRANS-RXNBWI-115525 (rxn29260_c0)
   H+ [cytosol] + fe3 [extracellular space] => H+ [extracellular space] + fe3 [cytosol]

89. Copper transport via ABC system (rxn10481_c0)
   Cu2+ [extracellular space] + H2O [cytosol] + ATP [cytosol] => Cu2+ [cytosol] + ADP [cytosol] + Phosphate [cytosol] + H+ [cytosol]
   Genes: UYJ01939.1 or UYJ00345.1 or UYJ02584.1

90. Copper-transporting ATPase (rxn05528_c0), EC 3.6.3.-, 3.6.3.4, 3.A.3.-.-
   H2O [cytosol] + ATP [cytosol] + Cu2+ [cytosol] => ADP [cytosol] + Phosphate [cytosol] + Cu2+ [extracellular space] + H+ [cytosol]
   Genes: UYJ01939.1 or UYJ00345.1 or UYJ02584.1

91. cytochrome-aa oxidase (2 protons translocated) (rxn14424_c0)
   cytochrome-aa-red [cytosol] + 0.5 O2 [cytosol] + 4 H+ [cytosol] => cytochrome-aa-ox [cytosol] + H2O [cytosol] + 2 H+ [extracellular space]

92. cytochrome-aa reductase (menaquinol: 2 protons) (rxn14423_c0)
   Menaquinol 8 [cytosol] + cytochrome-aa-ox [cytosol] => 2 H+ [extracellular space] + Menaquinone 8 [cytosol] + cytochrome-aa-red [cytosol]